ECOR50_model (tsuruubi/ECORMA): Pyrimidine catabolism
Organism: an organism or community that the file does not name
5 reactions and 3 genes.
The model file names no subsystems; reactions are grouped by the subsystem or pathway that their identifiers have in BiGG, VMH, KEGG or MetaCyc, so a group may be only a fragment of its pathway.

1. Dihydropyrimidinase (5,6-dihydrouracil) (DHPM1), EC 3.5.2.2
   5,6-dihydrouracil + H2O => N-Carbamoyl-beta-alanine + H+  (cytosol)
   Genes: ECOR50_cds_3747

2. Dihydropyrimidinase (dihydrothymine) (DHPM2), EC 3.5.2.2
   5,6-Dihydrothymine + H2O => 3-Ureidoisobutyrate + H+  (cytosol)
   Genes: ECOR50_cds_3747

3. Beta-ureidopropionase (D-3-amino-isobutanoate forming) (BUP2)
   3-Ureidoisobutyrate + H2O + 2 H+ => D-3-Amino-isobutanoate + CO2 + Ammonium  (cytosol)
   Genes: ECOR50_cds_1374

4. Dihydrouracil dehydrogenase (NADP) (DURAD), EC 1.3.1.2
   5,6-dihydrouracil + Nicotinamide adenine dinucleotide phosphate <=> H+ + Nicotinamide adenine dinucleotide phosphate - reduced + Uracil  (cytosol)
   Genes: ECOR50_cds_3922

5. Dihydrothymin dehydrogenase (NADP) (DURAD2), EC 1.3.1.2
   5,6-Dihydrothymine + Nicotinamide adenine dinucleotide phosphate <=> H+ + Nicotinamide adenine dinucleotide phosphate - reduced + Thymine  (cytosol)
   Genes: ECOR50_cds_3922

Genes: ECOR50_cds_1374, ECOR50_cds_3747, ECOR50_cds_3922